One subsystem of cl2-3c_transposed_filled_constrained (YahyaFarooqi/AntiGEM), a genome-scale metabolic model of Bacillus subtilis subsp. subtilis str. 168: 7 reactions and 6 genes.
The model file names no subsystems; reactions are grouped by the subsystem or pathway that their identifiers have in BiGG, VMH, KEGG or MetaCyc, so a group may be only a fragment of its pathway.

1. Cytosine 5 methyltransferase, EC 2.1.1.37
   5-Methylcytosine + S-Adenosyl-L-homocysteine + H+ → S-Adenosyl-L-methionine + Cytosine  (cytosol)
   Genes: mtbP

2. Homoserine O-succinyltransferase, EC 2.3.1.46
   L-Homoserine + Succinyl-CoA → CoA + O-Succinyl-L-homoserine  (cytosol)
   Genes: metAA

3. O succinylhomoserine lyase  H2S, EC 2.5.1.48, 2.5.1.-
   Hydrogen sulfide + O-Succinyl-L-homoserine → L-Homocysteine + Succinate  (cytosol)
   Genes: metI

4. Cystathionine beta synthase, EC 4.2.1.22
   L-Homocysteine + L-Serine → L-Cystathionine + H2O  (cytosol)
   Genes: mccA

5. Cystathionine g lyase, EC 4.4.1.1
   L-Cystathionine + H2O → 2-Oxobutanoate + L-Cysteine + Ammonium  (cytosol)
   Genes: mccB

6. Methionine synthase, EC 2.1.1.13
   5-Methyltetrahydrofolate + L-Homocysteine → H+ + L-Methionine + 5,6,7,8-Tetrahydrofolate  (cytosol)
   Genes: metE

7. O succinylhomoserine lyase  elimination   reversible, EC 4.2.99.9, 2.5.1.48
   H2O + O-Succinyl-L-homoserine → 2-Oxobutanoate + H+ + Ammonium + Succinate  (cytosol)
   Genes: metI

Genes: mccB, mccA, mtbP, metAA, metE, metI

Subsystem: Methionine Metabolism